THIAZOLE-SYN-GS1 in an organism or community that the file does not name
Subsystem of BC (cumbof/muODE), a genome-scale metabolic model of an organism or community that the file does not name. It holds 6 reactions and 6 genes.

- Pyruvate + H+ + Glyceraldehyde3-phosphate -> CO2 + 1-deoxy-D-xylulose5-phosphate in the cytosol. 1-Deoxy-D-xylulose-5-phosphate pyruvate-lyase (carboxylating) (EC 2.2.1.7), encoded by CP022412_2_1372 or CP022412_2_3008.
- 1-deoxy-D-xylulose5-phosphate + C-terminal Gly-NH-CH(2)-C(O)SH residue + Iminoglycine -> 2 H2O + C-terminal Gly-Gly residue + (2R,5Z)-4-methyl-5-[2-(phosphonatooxy)ethylidene]-2,5-dihydro-1,3-thiazole-2-carboxylate in the cytosol. thiazole synthase (EC 2.8.1.10), encoded by CP022412_2_2421.
- ATP + C-terminal Gly-Gly residue -> PPi + Adenylated-ThiS-Proteins in the cytosol. ATP:[ThiS] adenylyltransferase (EC 2.7.7.73), encoded by CP022412_2_2418.
- 2 Reducedferredoxin + a ThiI persulfide + Adenylated-ThiS-Proteins -> AMP + 2 Oxidizedferredoxin + a [ThiI sulfur-carrier protein]-L-cysteine + C-terminal Gly-NH-CH(2)-C(O)SH residue in the cytosol. RXN-9788 (EC 2.8.1.7), encoded by CP022412_2_911.
- L-Cysteine + a [ThiI sulfur-carrier protein]-L-cysteine -> L-Alanine + a ThiI persulfide in the cytosol. RXN-9787 (EC 2.8.1.7), encoded by CP022412_2_911.
- NADPH + S-Adenosyl-L-methionine + L-Tyrosine -> H+ + NADP + L-Methionine + 5'-Deoxyadenosine + Iminoglycine + p-Cresol in the cytosol. 2-iminoacetate synthase (EC 4.1.99.19), encoded by CP022412_2_2419.

Genes: CP022412_2_1372, CP022412_2_3008, CP022412_2_911, CP022412_2_2418, CP022412_2_2421, CP022412_2_2419